Path2Models BMID000000140469: Lysine degradation
Organism: Synechocystis sp. PCC 6803
6 reactions and 7 genes.
The model assigns no subsystems; reactions are grouped by the KEGG pathway of their KEGG reaction, so a group may be only a fragment of its pathway. Arrows are two-way because the pipeline did not curate directions.

- CoA + acetoacetyl-CoA(4-) <=> 2 acetyl-CoA(4-) in the intracellular. Acetyl-CoA:acetyl-CoA C-acetyltransferase (EC 2.3.1.16, 2.3.1.9), encoded by slr1993.
- H2O + L-saccharopine + NAD(+) <=> H(+) + NADH(2-) + 2-oxoglutarate + L-lysinium(1+) in the intracellular. N6-(L-1,3-Dicarboxypropyl)-L-lysine:NAD+ oxidoreductase (L-lysine-forming) (EC 1.5.1.7), encoded by slr0049.
- H2O + L-saccharopine + NADP(+) <=> H(+) + 2-oxoglutarate + NADPH + L-lysinium(1+) in the intracellular. N6-(L-1,3-Dicarboxypropyl)-L-lysine:NADP+ oxidoreductase (L-lysine-forming) (EC 1.5.1.7, 1.5.1.8), encoded by slr0049.
- H(+) + L-lysinium(1+) <=> CO(2) + cadaverine in the intracellular. L-lysine carboxy-lyase (cadaverine-forming) (EC 4.1.1.18), encoded by sll1683 or MetaCyc_GJOT_214_MONOMER.
- H2O + NAD(+) + 4-trimethylammoniobutanal <=> 2 H(+) + NADH(2-) + 4-(trimethylammonio)butanoate in the intracellular. 4-Trimethylammoniobutanal:NAD+ 1-oxidoreductase (EC 1.2.1.3, 1.2.1.47), encoded by slr0091.
- 2 H2O + Protein N6,N6,N6-trimethyl-L-lysine <=> N(6),N(6),N(6)-trimethyl-L-lysine + 2 protein polypeptide chain in the intracellular. R04313 (EC 3.4.-.-), encoded by sll2008 or sll2009.

Genes: slr1993, slr0049, sll2008, sll2009, sll1683, MetaCyc_GJOT_214_MONOMER, slr0091